A KEGG organism pathway
Organism: Streptococcus thermophilus LMD-9 (Prokaryotes > Bacteria > Bacilli > Streptococcus)
Genes are placed on KEGG's reference pathway by orthology. The organism may not use every step.

Reaction sequence 1
(1) 5-Phospho-alpha-D-ribose 1-diphosphate + L-Glutamine => 5-Phosphoribosylamine. 5-Phosphoribosylamine + Diphosphate + L-Glutamate <=> L-Glutamine + 5-Phospho-alpha-D-ribose 1-diphosphate + H2O (R01072, EC 2.4.2.14). Catalysed by amidophosphoribosyltransferase: STER_0051.
(2) 5-Phosphoribosylamine => 5'-Phosphoribosylglycinamide. ATP + 5-Phosphoribosylamine + Glycine <=> ADP + Orthophosphate + 5'-Phosphoribosylglycinamide (R04144, EC 6.3.4.13). Catalysed by phosphoribosylamine---glycine ligase: STER_0058.
(3) 5'-Phosphoribosylglycinamide => 5'-Phosphoribosyl-N-formylglycinamide. 10-Formyltetrahydrofolate + 5'-Phosphoribosylglycinamide <=> Tetrahydrofolate + 5'-Phosphoribosyl-N-formylglycinamide (R04325, EC 2.1.2.2). Catalysed by phosphoribosylglycinamide formyltransferase 1: STER_0053.
(4) 5'-Phosphoribosyl-N-formylglycinamide => 2-(Formamido)-N1-(5'-phosphoribosyl)acetamidine. ATP + 5'-Phosphoribosyl-N-formylglycinamide + L-Glutamine + H2O <=> ADP + Orthophosphate + 2-(Formamido)-N1-(5'-phosphoribosyl)acetamidine + L-Glutamate (R04463, EC 6.3.5.3). Catalysed by phosphoribosylformylglycinamidine synthase: STER_0050.
(5) 2-(Formamido)-N1-(5'-phosphoribosyl)acetamidine => Aminoimidazole ribotide. ATP + 2-(Formamido)-N1-(5'-phosphoribosyl)acetamidine <=> ADP + Orthophosphate + Aminoimidazole ribotide (R04208, EC 6.3.3.1). Catalysed by phosphoribosylformylglycinamidine cyclo-ligase: STER_0052.
(6) Aminoimidazole ribotide => 5-Carboxyamino-1-(5-phospho-D-ribosyl)imidazole. ATP + Aminoimidazole ribotide + HCO3- <=> ADP + Orthophosphate + 5-Carboxyamino-1-(5-phospho-D-ribosyl)imidazole (R07404, EC 6.3.4.18). Catalysed by 5-(carboxyamino)imidazole ribonucleotide synthase: STER_0060.
(7) 5-Carboxyamino-1-(5-phospho-D-ribosyl)imidazole <=> 1-(5-Phospho-D-ribosyl)-5-amino-4-imidazolecarboxylate (R07405, EC 5.4.99.18). Catalysed by 5-(carboxyamino)imidazole ribonucleotide mutase: STER_0059.
(8) 1-(5-Phospho-D-ribosyl)-5-amino-4-imidazolecarboxylate <=> 1-(5'-Phosphoribosyl)-5-amino-4-(N-succinocarboxamide)-imidazole. ATP + 1-(5-Phospho-D-ribosyl)-5-amino-4-imidazolecarboxylate + L-Aspartate <=> ADP + Orthophosphate + 1-(5'-Phosphoribosyl)-5-amino-4-(N-succinocarboxamide)-imidazole (R04591, EC 6.3.2.6). Catalysed by phosphoribosylaminoimidazole-succinocarboxamide synthase: STER_0049.
(9) 1-(5'-Phosphoribosyl)-5-amino-4-(N-succinocarboxamide)-imidazole <=> 1-(5'-Phosphoribosyl)-5-amino-4-imidazolecarboxamide. 1-(5'-Phosphoribosyl)-5-amino-4-(N-succinocarboxamide)-imidazole <=> Fumarate + 1-(5'-Phosphoribosyl)-5-amino-4-imidazolecarboxamide (R04559, EC 4.3.2.2). Catalysed by adenylosuccinate lyase: STER_0064.
(10) 1-(5'-Phosphoribosyl)-5-amino-4-imidazolecarboxamide => 1-(5'-Phosphoribosyl)-5-formamido-4-imidazolecarboxamide. 10-Formyltetrahydrofolate + 1-(5'-Phosphoribosyl)-5-amino-4-imidazolecarboxamide <=> Tetrahydrofolate + 1-(5'-Phosphoribosyl)-5-formamido-4-imidazolecarboxamide (R04560, EC 2.1.2.3). Catalysed by phosphoribosylaminoimidazolecarboxamide formyltransferase / IMP cyclohydrolase: STER_0054.
(11) 1-(5'-Phosphoribosyl)-5-formamido-4-imidazolecarboxamide <=> IMP. IMP + H2O <=> 1-(5'-Phosphoribosyl)-5-formamido-4-imidazolecarboxamide (R01127, EC 3.5.4.10). Catalysed by phosphoribosylaminoimidazolecarboxamide formyltransferase / IMP cyclohydrolase: STER_0054.

Reaction sequence 2
(1) IMP => Xanthosine 5'-phosphate. IMP + NAD+ + H2O <=> Xanthosine 5'-phosphate + NADH + H+ (R01130, EC 1.1.1.205). Catalysed by IMP dehydrogenase: STER_1992.
(2) Xanthosine 5'-phosphate => GMP. ATP + Xanthosine 5'-phosphate + Ammonia <=> AMP + Diphosphate + GMP (R01230, EC 6.3.5.2). Catalysed by GMP synthase (glutamine-hydrolysing): STER_0912. Alternatively: ATP + Xanthosine 5'-phosphate + L-Glutamine + H2O <=> AMP + Diphosphate + GMP + L-Glutamate (R01231, EC 6.3.5.2). Catalysed by GMP synthase (glutamine-hydrolysing): STER_0912.
(3) GMP <=> GDP. ATP + GMP <=> ADP + GDP (R00332, EC 2.7.4.8). Catalysed by guanylate kinase: STER_1398.
(4) GDP <=> GTP. ATP + GDP <=> ADP + GTP (R00330, EC 2.7.4.6). Catalysed by nucleoside-diphosphate kinase: STER_0929.

Reaction sequence 3
(1) IMP => N6-(1,2-Dicarboxyethyl)-AMP. GTP + IMP + L-Aspartate <=> GDP + Orthophosphate + N6-(1,2-Dicarboxyethyl)-AMP (R01135, EC 6.3.4.4). Catalysed by adenylosuccinate synthase: STER_1913.
(2) N6-(1,2-Dicarboxyethyl)-AMP => AMP. N6-(1,2-Dicarboxyethyl)-AMP <=> Fumarate + AMP (R01083, EC 4.3.2.2). Catalysed by adenylosuccinate lyase: STER_0064.
(3) AMP <=> ADP. ATP + AMP <=> 2 ADP (R00127, EC 2.7.4.3). Catalysed by adenylate kinase: STER_1886.
(4) ADP <=> ATP. ATP + NDP <=> ADP + Nucleoside triphosphate (R00331, EC 2.7.4.6). Catalysed by nucleoside-diphosphate kinase: STER_0929.

Reaction sequence 4
(1) ADP => dADP. dADP + Thioredoxin disulfide + H2O <=> Thioredoxin + ADP (R02017, EC 1.17.4.1). Catalysed by ribonucleoside-diphosphate reductase alpha chain: STER_1248; ribonucleoside-diphosphate reductase beta chain: STER_1249.
(2) dADP <=> dATP. ATP + dADP <=> ADP + dATP (R01137, EC 2.7.4.6). Catalysed by nucleoside-diphosphate kinase: STER_0929.
(3) New starting compound: GDP => dGDP. dGDP + Thioredoxin disulfide + H2O <=> GDP + Thioredoxin (R02019, EC 1.17.4.1). Catalysed by ribonucleoside-diphosphate reductase alpha chain: STER_1248; ribonucleoside-diphosphate reductase beta chain: STER_1249.
(4) dGDP <=> dGTP. ATP + dGDP <=> ADP + dGTP (R01857, EC 2.7.4.6). Catalysed by nucleoside-diphosphate kinase: STER_0929.
(5) New starting compound: CDP => dCDP. dCDP + Thioredoxin disulfide + H2O <=> Thioredoxin + CDP (R02024, EC 1.17.4.1). Catalysed by ribonucleoside-diphosphate reductase alpha chain: STER_1248; ribonucleoside-diphosphate reductase beta chain: STER_1249.
(6) dCDP => dCTP. ATP + dCDP <=> ADP + dCTP (R02326, EC 2.7.4.6). Catalysed by nucleoside-diphosphate kinase: STER_0929.
(7) New starting compound: UDP => dUDP. dUDP + Thioredoxin disulfide + H2O <=> Thioredoxin + UDP (R02018, EC 1.17.4.1). Catalysed by ribonucleoside-diphosphate reductase alpha chain: STER_1248; ribonucleoside-diphosphate reductase beta chain: STER_1249.
(8) dUDP => dUTP. ATP + dUDP <=> ADP + dUTP (R02331, EC 2.7.4.6). Catalysed by nucleoside-diphosphate kinase: STER_0929.

Further reactions
Adenosine => Inosine. Adenosine + H2O <=> Inosine + Ammonia (R01560, EC 3.5.4.4). Catalysed by adenosine deaminase: STER_0791.
Inosine <=> Hypoxanthine. Inosine + Orthophosphate <=> Hypoxanthine + alpha-D-Ribose 1-phosphate (R01863, EC 2.4.2.1). Catalysed by purine-nucleoside phosphorylase: STER_1075; purine-nucleoside phosphorylase: STER_1072.
Guanosine <=> Guanine. Guanosine + Orthophosphate <=> Guanine + alpha-D-Ribose 1-phosphate (R02147, EC 2.4.2.1). Catalysed by purine-nucleoside phosphorylase: STER_1075; purine-nucleoside phosphorylase: STER_1072.
D-Ribose 5-phosphate => 5-Phospho-alpha-D-ribose 1-diphosphate. ATP + D-Ribose 5-phosphate <=> AMP + 5-Phospho-alpha-D-ribose 1-diphosphate (R01049, EC 2.7.6.1). Catalysed by ribose-phosphate pyrophosphokinase: STER_1425, STER_0043.
1-(5'-Phosphoribosyl)-5-amino-4-imidazolecarboxamide <=> 5-Amino-4-imidazolecarboxyamide. 1-(5'-Phosphoribosyl)-5-amino-4-imidazolecarboxamide + Diphosphate <=> 5-Amino-4-imidazolecarboxyamide + 5-Phospho-alpha-D-ribose 1-diphosphate (R04378, EC 2.4.2.7). Catalysed by adenine phosphoribosyltransferase: STER_1190.
Hypoxanthine => IMP. IMP + Diphosphate <=> Hypoxanthine + 5-Phospho-alpha-D-ribose 1-diphosphate (R01132, EC 2.4.2.8). Catalysed by hypoxanthine phosphoribosyltransferase: STER_0013.
Adenine <=> Deoxyadenosine. Deoxyadenosine + Orthophosphate <=> Adenine + 2-Deoxy-D-ribose 1-phosphate (R02557, EC 2.4.2.1). Catalysed by purine-nucleoside phosphorylase: STER_1075; purine-nucleoside phosphorylase: STER_1072.
dAMP <=> dADP. ATP + dAMP <=> ADP + dADP (R01547, EC 2.7.4.3). Catalysed by adenylate kinase: STER_1886.
Deoxyadenosine => Deoxyinosine. Deoxyadenosine + H2O <=> Deoxyinosine + Ammonia (R02556, EC 3.5.4.4). Catalysed by adenosine deaminase: STER_0791.
Deoxyinosine <=> Hypoxanthine. Deoxyinosine + Orthophosphate <=> Hypoxanthine + 2-Deoxy-D-ribose 1-phosphate (R02748, EC 2.4.2.1). Catalysed by purine-nucleoside phosphorylase: STER_1075; purine-nucleoside phosphorylase: STER_1072.
AMP <=> Adenine. AMP + Diphosphate <=> Adenine + 5-Phospho-alpha-D-ribose 1-diphosphate (R00190, EC 2.4.2.7). Catalysed by adenine phosphoribosyltransferase: STER_1190.
Adenosine <=> Adenine. Adenosine + Orthophosphate <=> Adenine + alpha-D-Ribose 1-phosphate (R01561, EC 2.4.2.1). Catalysed by purine-nucleoside phosphorylase: STER_1075; purine-nucleoside phosphorylase: STER_1072.
Xanthine => Xanthosine 5'-phosphate. Xanthosine 5'-phosphate + Diphosphate <=> Xanthine + 5-Phospho-alpha-D-ribose 1-diphosphate (R02142, EC 2.4.2.8). Catalysed by hypoxanthine phosphoribosyltransferase: STER_0013.
Xanthosine <=> Xanthine. Xanthosine + Orthophosphate <=> Xanthine + alpha-D-Ribose 1-phosphate (R02297, EC 2.4.2.1). Catalysed by purine-nucleoside phosphorylase: STER_1075; purine-nucleoside phosphorylase: STER_1072.
Urea => HCO3- + Ammonia. Urea + 2 H2O <=> HCO3- + 2 Ammonia (R13420, EC 3.5.1.5). Catalysed by urease subunit alpha: STER_0325; urease subunit beta: STER_0324; urease subunit gamma: STER_0323.
ATP => dATP. ATP + Formate <=> dATP + CO2 + H2O (R11634, EC 1.1.98.6). Catalysed by ribonucleoside-triphosphate reductase (formate): STER_1942.
Guanine => GMP. GMP + Diphosphate <=> Guanine + 5-Phospho-alpha-D-ribose 1-diphosphate (R01229, EC 2.4.2.8). Catalysed by hypoxanthine phosphoribosyltransferase: STER_0013.
dGTP => dGMP. dGTP + H2O <=> dGMP + Diphosphate (R01855, EC 3.6.1.-). Catalysed by XTP/dITP diphosphohydrolase: STER_0303.
dGMP <=> dGDP. ATP + dGMP <=> ADP + dGDP (R02090, EC 2.7.4.8). Catalysed by guanylate kinase: STER_1398.
N6-Succino-2-amino-2'-deoxyadenylate => dZMP. N6-Succino-2-amino-2'-deoxyadenylate <=> dZMP + Fumarate (R12851, EC 4.3.2.2). Catalysed by adenylosuccinate lyase: STER_0064.
dZMP => dZDP. dZMP + ATP <=> dZDP + ADP (R12852, EC 2.7.4.8). Catalysed by guanylate kinase: STER_1398.
dZDP => dZTP. dZDP + ATP <=> dZTP + ADP (R12853, EC 2.7.4.6). Catalysed by nucleoside-diphosphate kinase: STER_0929.
Deoxyguanosine <=> Guanine. Deoxyguanosine + Orthophosphate <=> Guanine + 2-Deoxy-D-ribose 1-phosphate (R01969, EC 2.4.2.1). Catalysed by purine-nucleoside phosphorylase: STER_1075; purine-nucleoside phosphorylase: STER_1072.
GTP => Guanosine 3'-diphosphate 5'-triphosphate. ATP + GTP <=> AMP + Guanosine 3'-diphosphate 5'-triphosphate (R00429, EC 2.7.6.5). Catalysed by GTP diphosphokinase / guanosine-3',5'-bis(diphosphate) 3'-diphosphatase: STER_0200; GTP pyrophosphokinase: STER_1423.
Guanosine 3',5'-bis(diphosphate) <=> GDP. Guanosine 3',5'-bis(diphosphate) + H2O <=> GDP + Diphosphate (R00336, EC 3.1.7.2). Catalysed by GTP diphosphokinase / guanosine-3',5'-bis(diphosphate) 3'-diphosphatase: STER_0200.
GTP => dGTP. GTP + Formate <=> dGTP + CO2 + H2O (R11633, EC 1.1.98.6). Catalysed by ribonucleoside-triphosphate reductase (formate): STER_1942.
IDP <=> ITP. ATP + IDP <=> ADP + ITP (R00722, EC 2.7.4.6). Catalysed by nucleoside-diphosphate kinase: STER_0929.
ITP => IMP. ITP + H2O <=> IMP + Diphosphate (R00720, EC 3.6.1.66). Catalysed by XTP/dITP diphosphohydrolase: STER_0303.
ADP-ribose => D-Ribose 5-phosphate. ADP-ribose + H2O <=> AMP + D-Ribose 5-phosphate (R01054, EC 3.6.1.13, 3.6.1.-). Catalysed by ADP-ribose diphosphatase: STER_0604.
alpha-D-Ribose 1-phosphate <=> D-Ribose 5-phosphate (R01057, EC 5.4.2.2, 5.4.2.7). Catalysed by phosphoglucomutase: STER_0833; phosphopentomutase: STER_1077.
XTP => Xanthosine 5'-phosphate. XTP + H2O <=> Xanthosine 5'-phosphate + Diphosphate (R02720, EC 3.6.1.66). Catalysed by XTP/dITP diphosphohydrolase: STER_0303.
dIDP <=> dITP. ATP + dIDP <=> ADP + dITP (R03530, EC 2.7.4.6). Catalysed by nucleoside-diphosphate kinase: STER_0929.
dITP => 2'-Deoxyinosine 5'-phosphate. dITP + H2O <=> 2'-Deoxyinosine 5'-phosphate + Diphosphate (R03531, EC 3.6.1.66). Catalysed by XTP/dITP diphosphohydrolase: STER_0303.
2',3'-Cyclic AMP => 3'-AMP. 2',3'-Cyclic AMP + H2O <=> 3'-AMP (R03537, EC 3.1.4.16). Catalysed by 2',3'-cyclic-nucleotide 2'-phosphodiesterase / 3'-nucleotidase: STER_0198.
3'-AMP => Adenosine. 3'-AMP + H2O <=> Adenosine + Orthophosphate (R01562, EC 3.1.3.6). Catalysed by 2',3'-cyclic-nucleotide 2'-phosphodiesterase / 3'-nucleotidase: STER_0198.
2',3'-Cyclic GMP => Guanosine 3'-phosphate. 2',3'-Cyclic GMP + H2O <=> Guanosine 3'-phosphate (R05135, EC 3.1.4.16). Catalysed by 2',3'-cyclic-nucleotide 2'-phosphodiesterase / 3'-nucleotidase: STER_0198.
Guanosine 3'-phosphate => Guanosine. Guanosine 3'-phosphate + H2O <=> Guanosine + Orthophosphate (R02148, EC 3.1.3.6). Catalysed by 2',3'-cyclic-nucleotide 2'-phosphodiesterase / 3'-nucleotidase: STER_0198.

This pathway is Purine metabolism - Streptococcus thermophilus LMD-9.
KEGG pathway ste00230
Class: Metabolism > Nucleotide metabolism

Modules complete in this genome
De novo purine biosynthesis, PRPP + glutamine => IMP (M00048)
Adenine ribonucleotide biosynthesis, IMP => ADP,ATP (M00049)
Guanine ribonucleotide biosynthesis, IMP => GDP,GTP (M00050)
Deoxyribonucleotide biosynthesis, ADP/GDP/CDP/UDP => dATP/dGTP/dCTP/dUTP (M00053)
PRPP biosynthesis, ribose-5P => PRPP (M00005)
